Sulfur metabolism in an organism or community that the file does not name
Subsystem of 1496.17442.PATRIC.KEGGprot.bhi (csbl/cdifficile_diet_interactions), a genome-scale metabolic model of an organism or community that the file does not name. It holds 5 reactions and 7 genes.
The model file names no subsystems; reactions are grouped by the subsystem or pathway that their identifiers have in BiGG, VMH, KEGG or MetaCyc, so a group may be only a fragment of its pathway.
Gene identifiers with a prefix, such as ckn:Calkro_0023, appear to be sequence matches in KEGG and can belong to other species.

reaction | equation | compartment | EC | gene rule | PMID
rxn33736_c: Phosphoadenylyl-Sulfate Reductase (Thioredoxin) | 3-phosphoadenylylsulfate + trdrd <-> Adenosine 3-5-bisphosphate + H+ + Sulfite + trdox | cytosol | 1.8.4.8 | ckn:Calkro_0023 | -
rxn01416_c: thiosulfate:cyanide sulfurtranserase | HCN + H2S2O3 <-> Thiocyanate + H+ + Sulfite | cytosol | 2.8.1.1 | cdf:CD630_15350 | -
rxn07204_c: alkanesulfonate, reduced-FMN:oxygen oxidoreductase | Alkanesulfonate + O2 + FMNH2 <-> H2O + FMN + Sulfite + RCHO | cytosol | 1.14.14.5 | pam:PANA_1376 or pmar:B0X71_08840 | -
rxn33222_c: 3'-Phospho-5'-Adenylyl Sulfate 3'-Phosphohydrolase | H2O + 3-phosphoadenylylsulfate -> Phosphate + APS | cytosol | 3.1.3.7 | oho:Oweho_1258 or cdc:CD196_1175 | -
rxn16343_c: dimethyl sulfide:menaquinone oxidoreductase | Methyl sulfide + H2O + mql7 <-> DMSO + Menaquinol | cytosol | 1.8.5.3 | vsh:BSZ05_00320 | -

Genes: ckn:Calkro_0023, cdf:CD630_15350, oho:Oweho_1258, cdc:CD196_1175, pam:PANA_1376, pmar:B0X71_08840, vsh:BSZ05_00320